A KEGG organism pathway
Organism: Thalassolituus hydrocarboniclasticus (Prokaryotes > Bacteria > other Gammaproteobacteria > Thalassolituus)
Projected from a reference pathway through KEGG orthologs, so not all of it need apply to this organism.
Only part of this genome's gene assignments is listed here.

## Reaction sequence 1
Step 1: Nitrate => Nitrite. Nitrite + Acceptor + H2O <=> Nitrate + Reduced acceptor (R00798, EC 1.7.99.-). Catalysed by nitrate reductase / nitrite oxidoreductase, alpha subunit: HUF19_16530; nitrate reductase / nitrite oxidoreductase, beta subunit: narH (HUF19_16525); assimilatory nitrate reductase catalytic subunit: HUF19_07580; nitrate reductase gamma subunit: narI (HUF19_16515). Alternatively: Nitrate + Hydroquinone <=> Nitrite + Quinone + H2O (R09497, EC 1.7.5.1). Catalysed by nitrate reductase / nitrite oxidoreductase, alpha subunit: HUF19_16530; nitrate reductase / nitrite oxidoreductase, beta subunit: narH; nitrate reductase gamma subunit: narI.
Step 2: Nitrite => Ammonia. Ammonia + 3 NAD+ + 2 H2O <=> Nitrite + 3 NADH + 3 H+ (R00787, EC 1.7.1.15, 1.7.1.4). Catalysed by nitrite reductase (NADH) large subunit: nirB (HUF19_07590); nitrite reductase (NADH) small subunit: nirD (HUF19_07595); nitrite reductase [NAD(P)H] large subunit: HUF19_07625.

The pathway described above: Nitrogen cycle - Thalassolituus hydrocarboniclasticus
KEGG pathway twan01310
Class: Pathway map

This map is essentially the same as map00910 Nitrogen metabolism, but an emphasis here is how chemical compounds are transformed as a biogeochemical cycle and how different microorganisms are involved in specific transformation processes represented by KEGG module M numbers. They include: nitrogen fixation of converting atmospheric nitrogen to ammonia by diazotrophs, such as Rhizobium and Klebsiella, nitrification or oxidation of ammonia to nitrite and nitrate by denitrifying bacteria, such as Nitrosospira, denitrification or reduction of nitrate ultimately to molecular nitrogen by denitrifying bacteria, such as Pseudomonas, dissimilatory nitrate reduction from nitrate to ammonia by many bacteria including Enterobacteria, and annamox or anaerobic ammonium oxidation for conversion of nitrite and ammonium ion directly to molecular nitrogen by certain Planctomycetota. In the nitrogen cycle, eukaryotes are involved only in the energy-consuming assimilatory nitrate reduction. More details of organism groups responsible for each transformation step can be viewed from Taxonomy mapping.

## Modules complete in this genome
* Denitrification, nitrate => nitrogen (M00529)
* Dissimilatory nitrate reduction, nitrate => ammonia (M00530)
